Aminobenzoate degradation in Mycobacterium massiliense str. GO 06
Subsystem of Path2Models BMID000000142760, a genome-scale metabolic model of Mycobacterium massiliense str. GO 06. It holds 5 reactions and 19 genes.
The model assigns no subsystems; reactions are grouped by the KEGG pathway of their KEGG reaction, so a group may be only a fragment of its pathway. Arrows are two-way because the pipeline did not curate directions.

- H2O + crotonoyl-CoA(4-) <-> (S)-3-hydroxybutanoyl-CoA(4-) in the intracellular. (S)-3-Hydroxybutanoyl-CoA hydro-lyase (EC 4.2.1.-, 4.2.1.116, 4.2.1.17, 4.2.1.55), encoded by MYCMA_0313 or MYCMA_0437 or MYCMA_0508 or MYCMA_0569 or MYCMA_0628 or MYCMA_0630 or MYCMA_1496 or MYCMA_1711 or MYCMA_1847 or MYCMA_1864 or MYCMA_2134 or MYCMA_2135 or MYCMA_2318 or MYCMA_2535.
- H2O + 4-nitrophenyl phosphate <-> H(+) + 4-nitrophenolate + phosphate in the intracellular. 4-Nitrophenyl phosphate phosphohydrolase (EC 3.1.3.1, 3.1.3.2, 3.1.3.41), encoded by MYCMA_2060.
- H2O + NADP(+) + Thiobenzamide S,S-dioxide <-> H(+) + dioxygen + NADPH + Thiobenzamide S-oxide in the intracellular. R07837 (EC 1.14.13.-), encoded by MYCMA_0064.
- H2O + NADP(+) + Thiobenzamide S-oxide <-> H(+) + Thiobenzamide + dioxygen + NADPH in the intracellular. R07836 (EC 1.14.13.-), encoded by MYCMA_0064.
- H2O + benzamide <-> NH4(+) + benzoate in the intracellular. Acylamide aminohydrolase (EC 3.5.1.13, 3.5.1.4, 3.5.5.1), encoded by MYCMA_0384 or MYCMA_0915 or MYCMA_1060.

Genes: MYCMA_0313, MYCMA_0437, MYCMA_0508, MYCMA_0569, MYCMA_0628, MYCMA_0630, MYCMA_1496, MYCMA_1711, MYCMA_1847, MYCMA_1864, MYCMA_2134, MYCMA_2135, MYCMA_2318, MYCMA_2535, MYCMA_2060, MYCMA_0064, MYCMA_0384, MYCMA_0915, MYCMA_1060